One subsystem of EMBL GEMs Streptomyces alni CGMCC 4 3510, a genome-scale metabolic model of Streptomyces alni CGMCC 4 3510: 6 reactions and 6 genes.
The model file names no subsystems; reactions are grouped by the subsystem or pathway that their identifiers have in BiGG, VMH, KEGG or MetaCyc, so a group may be only a fragment of its pathway.

1. Beta-glucosidase, EC 3.2.1.74
   H2O + Cellobiose => 2 D-Glucose  (cytosol)
   Genes: WP_093712774.1 or WP_093716761.1

2. Beta-glucoside kinase
   ATP + H2O + Cellobiose => ADP + D-Glucose 6-phosphate + D-Glucose + H+  (cytosol)
   Genes: WP_093712850.1

3. Beta-fructofuranosidase
   H2O + Alpha,alpha'-Trehalose 6-phosphate => D-Fructose + D-Glucose 6-phosphate  (cytosol)
   Genes: WP_093717575.1

4. Maltose 6  phosphate glucosidase, EC 3.2.1.122
   H2O + Maltose 6'-phosphate => D-Glucose 6-phosphate + D-Glucose  (cytosol)
   Genes: WP_093717575.1

5. Alpha glucosidase, EC 3.2.1.20
   H2O + Maltose => 2 D-Glucose  (cytosol)
   Genes: WP_093713769.1

6. Maltose phosphorylase, EC 2.4.1.8
   Maltose + Phosphate => D-Glucose + Beta D Glucose 1 phosphate  (cytosol)
   Genes: WP_093714779.1

Subsystem: Starch and sucrose metabolism